AGORA2 Lactobacillus paracasei subsp paracasei Lpp225: Nucleotide salvage pathway
Organism: Lactobacillus paracasei subsp paracasei Lpp225
4 reactions and 7 genes.
Reactions are grouped by the subsystem they have in other AGORA2 strains.

1. Adenine Phosphoribosyltransferase (ADPT), EC 2.4.2.7, 2.4.2.8
   Adenine + 5-Phospho-alpha-D-ribose 1-diphosphate => AMP + Diphosphate  (cytoplasm)
   Genes: WP_003565731.1 or LPP225_RS02700

2. Guanine Phosphoribosyltransferase (GUAPRT), EC 2.4.2.22, 2.4.2.7, 2.4.2.8
   Guanine + 5-Phospho-alpha-D-ribose 1-diphosphate => GMP + Diphosphate  (cytoplasm)
   Genes: LPP225_RS12025

3. Hypoxanthine Phosphoribosyltransferase (Hypoxanthine) (HXPRT), EC 2.4.2.8
   Hypoxanthine + 5-Phospho-alpha-D-ribose 1-diphosphate => IMP + Diphosphate  (cytoplasm)
   Genes: LPP225_RS12025

4. uracil phosphoribosyltransferase (UPPRT), EC 2.4.2.9
   5-Phospho-alpha-D-ribose 1-diphosphate + uracil => Diphosphate + UMP  (cytoplasm)
   Genes: LPP225_RS13220 and (WP_003565966.1 or LPP225_RS13220 or WP_003564957.1 or LPP225_RS03270)